GCA_900106755.1 (dienerlab/2026_strain_course): L-methionine degradation II
Organism: an organism or community that the file does not name
5 reactions and 6 genes.

- H2O + L-Methionine => NH3 + MTTL + 2-Oxobutyrate in the cytosol. L-methionine methanethiol-lyase (deaminating;2-oxobutanoate-forming) (EC 4.4.1.11), encoded by FNNN01000002_1_323 or FNNN01000024_1_49. KEGG R00654; MetaNetX MNXR101474.
- H2O + Selenomethionine <=> NH3 + 2-Oxobutyrate + Methaneselenol in the cytosol. Selenomethionine methanethiol-lyase (deaminating) (EC 4.4.1.1, 4.4.1.28), encoded by FNNN01000001_1_74 or FNNN01000002_1_323 or FNNN01000013_1_87 or FNNN01000015_1_126 or FNNN01000024_1_49 or FNNN01000026_1_19. KEGG R04770; MetaNetX MNXR109104.
- L-Methionine <=> MTTL + 2-Aminobut-2-enoate in the cytosol. L-methionine methanethiol-lyase (EC 4.4.1.11), encoded by FNNN01000002_1_323 or FNNN01000024_1_49. KEGG R08635; MetaNetX MNXR112155.
- H2O + 2-Aminobut-2-enoate => NH3 + 2-Oxobutyrate in the cytosol. 2-Aminobut-2-enoate aminohydrolase (spontaneous) (EC 4.4.1.1, 4.4.1.28), encoded by FNNN01000001_1_74 or FNNN01000002_1_323 or FNNN01000013_1_87 or FNNN01000015_1_126 or FNNN01000024_1_49 or FNNN01000026_1_19. KEGG R08637; MetaNetX MNXR112157.
- H2O + 2-iminiopropanoate => Pyruvate + NH3 in the cytosol. 2-iminopropanoate deaminase (EC 3.5.99.10), no gene assigned.